One subsystem of Model Exported from COBRA Toolbox (CarolinSchulte/bacteroid-metabolism), a genome-scale metabolic model of an organism or community that the file does not name: 4 reactions and 4 genes.

1. 5-10-methylenetetrahydrofolate oxidoreductase, EC 1.5.1.5
   NADP + 5-10-Methylenetetrahydrofolate ⇌ NADPH + 5-10-Methenyltetrahydrofolate  (cytosol_0)
   Genes: RL_RS03895
   Note: FolD detected in bacteroid proteome

2. 5,10-Methenyltetrahydrofolate 5-hydrolase(decyclizing), EC 3.5.4.9
   H2O + 5-10-Methenyltetrahydrofolate ⇌ H+ + 10-Formyltetrahydrofolate  (cytosol_0)
   Genes: RL_RS03895
   Note: Detected in bacteroid proteome

3. 10-Formyltetrahydrofolate amidohydrolase, EC 3.5.1.10
   H2O + 10-Formyltetrahydrofolate → Formate + H+ + Tetrahydrofolate  (cytosol_0)
   Genes: RL_RS01225 and RL_RS32550

4. Formate:tetrahydrofolate ligase (ADP-forming), EC 6.3.4.3
   ATP + Formate + Tetrahydrofolate ⇌ ADP + Phosphate + 10-Formyltetrahydrofolate  (cytosol_0)
   Genes: RL_RS18150

Subsystem: Co-factor metabolism